Cardiolipin Biosynthesis CL(10:0/13:0/19:0/a-21:0) (SMP0598961)

Organism: Rattus norvegicus
Category: Metabolite Pathway / Metabolic
Propagated by homology from SMP0177122

Summary
Cardiolipin (CL) is an important component of the inner mitochondrial membrane where it constitutes about 20% of the total lipid composition. It is essential for the optimal function of numerous enzymes that are involved in mitochondrial energy metabolism (Wikipedia). Cardiolipin biosynthesis occurs mainly in the mitochondria, but there also exists an alternative synthesis route for CDP-diacylglycerol that takes place in the endoplasmic reticulum. This second route may supplement this pathway. All membrane-localized enzymes are coloured dark green in the image. First, dihydroxyacetone phosphate (or glycerone phosphate) from glycolysis is used by the cytosolic enzyme glycerol-3-phosphate dehydrogenase [NAD(+)] to synthesize sn-glycerol 3-phosphate. Second, the mitochondrial outer membrane enzyme glycerol-3-phosphate acyltransferase esterifies an acyl-group to the sn-1 position of sn-glycerol 3-phosphate to form 1-acyl-sn-glycerol 3-phosphate (lysophosphatidic acid or LPA). Third, the enzyme 1-acyl-sn-glycerol-3-phosphate acyltransferase converts LPA into phosphatidic acid (PA or 1,2-diacyl-sn-glycerol 3-phosphate) by esterifying an acyl-group to the sn-2 position of the glycerol backbone. PA is then transferred to the inner mitochondrial membrane to continue cardiolipin synthesis. Fourth, magnesium-dependent phosphatidate cytidylyltransferase catalyzes the conversion of PA into CDP-diacylglycerol. Fifth, CDP-diacylglycerol--glycerol-3-phosphate 3-phosphatidyltransferase synthesizes phosphatidylglycerophosphate (PGP). Sixth, phosphatidylglycerophosphatase and protein-tyrosine phosphatase dephosphorylates PGP to form phosphatidylglycerol (PG). Last, cardiolipin synthase catalyzes the synthesis of cardiolipin by transferring a phosphatidyl group from a second CDP-diacylglycerol to PG. It requires a divalent metal cation cofactor.

References
PMID 15057822, PMID 22673903, PMID 15489334, PMID 15632090